Pathway: Metabolic pathways - Enterobacter cloacae ECNIH4 (part 3 of 10)
KEGG pathway ecln01100
Organism: Enterobacter cloacae ECNIH4 (Prokaryotes > Bacteria > Enterobacteria > Enterobacter)
The steps and any description are KEGG's general ones. This genome's genes are matched to them by orthology.

## Menaquinone biosynthesis, chorismate (+ polyprenyl-PP) => menaquinol (module M00116, complete in this genome)
4. (1R,6R)-6-Hydroxy-2-succinylcyclohexa-2,4-diene-1-carboxylate <=> 2-Succinylbenzoate. 2-Succinylbenzoate + H2O <=> (1R,6R)-6-Hydroxy-2-succinylcyclohexa-2,4-diene-1-carboxylate (R04031, EC 4.2.1.113). Catalysed by o-succinylbenzoate synthase: ECNIH4_07275.
5. 2-Succinylbenzoate <=> 2-Succinylbenzoyl-CoA. ATP + 2-Succinylbenzoate + CoA <=> AMP + Diphosphate + 2-Succinylbenzoyl-CoA (R04030, EC 6.2.1.26). Catalysed by o-succinylbenzoate---CoA ligase: ECNIH4_07280.
6. 2-Succinylbenzoyl-CoA <=> 1,4-Dihydroxy-2-naphthoyl-CoA. 2-Succinylbenzoyl-CoA <=> 1,4-Dihydroxy-2-naphthoyl-CoA + H2O (R07263, EC 4.1.3.36). Catalysed by naphthoate synthase: ECNIH4_07270.
7. 1,4-Dihydroxy-2-naphthoyl-CoA <=> 1,4-Dihydroxy-2-naphthoate. 1,4-Dihydroxy-2-naphthoyl-CoA + H2O <=> 1,4-Dihydroxy-2-naphthoate + CoA (R07262, EC 3.1.2.28). Catalysed by 1,4-dihydroxy-2-naphthoyl-CoA hydrolase: ECNIH4_13355.
8. 1,4-Dihydroxy-2-naphthoate + all-trans-Polyprenyl diphosphate <=> Demethylmenaquinol. all-trans-Polyprenyl diphosphate + 1,4-Dihydroxy-2-naphthoate <=> Demethylmenaquinol + Diphosphate + CO2 (R10757, EC 2.5.1.74). Catalysed by 1,4-dihydroxy-2-naphthoate polyprenyltransferase: ECNIH4_22230.
9. Demethylmenaquinol <=> Menaquinol. Demethylmenaquinol + S-Adenosyl-L-methionine <=> Menaquinol + S-Adenosyl-L-homocysteine (R09736, EC 2.1.1.163). Catalysed by demethylmenaquinone methyltransferase / 2-methoxy-6-polyprenyl-1,4-benzoquinol methylase: ubiE (ECNIH4_21725).

## Ubiquinone biosynthesis, prokaryotes, chorismate (+ polyprenyl-PP) => ubiquinol (module M00117, complete in this genome)
1. Chorismate <=> 4-Hydroxybenzoate. 4-Hydroxybenzoate + Pyruvate <=> Chorismate (R01302, EC 4.1.3.40). Catalysed by chorismate lyase: ubiC (ECNIH4_21495).
2. 4-Hydroxybenzoate + all-trans-Polyprenyl diphosphate <=> 4-Hydroxy-3-polyprenylbenzoate. all-trans-Polyprenyl diphosphate + 4-Hydroxybenzoate <=> 4-Hydroxy-3-polyprenylbenzoate + Diphosphate (R05000, EC 2.5.1.39). Catalysed by 4-hydroxybenzoate polyprenyltransferase: ubiA (ECNIH4_21490).
3. 4-Hydroxy-3-polyprenylbenzoate <=> 2-Polyprenylphenol. 2-Polyprenylphenol + CO2 <=> 4-Hydroxy-3-polyprenylbenzoate (R04985, EC 4.1.1.98). Catalysed by 4-hydroxy-3-polyprenylbenzoate decarboxylase: ECNIH4_21685; flavin prenyltransferase: ECNIH4_05020, ECNIH4_07015.
4. 2-Polyprenylphenol <=> 2-Polyprenyl-6-hydroxyphenol. 2-Polyprenylphenol + NADPH + H+ + Oxygen <=> 2-Polyprenyl-6-hydroxyphenol + NADP+ + H2O (R08768, EC 1.14.13.240). Catalysed by 2-polyprenylphenol 6-hydroxylase: ECNIH4_04400.
5. 2-Polyprenyl-6-hydroxyphenol <=> 2-Polyprenyl-6-methoxyphenol. 2-Polyprenyl-6-hydroxyphenol + S-Adenosyl-L-methionine <=> 2-Polyprenyl-6-methoxyphenol + S-Adenosyl-L-homocysteine (R08769, EC 2.1.1.222). Catalysed by 2-polyprenyl-6-hydroxyphenyl methylase / 3-demethylubiquinone-9 3-methyltransferase: ECNIH4_07365.
6. 2-Polyprenyl-6-methoxyphenol <=> 2-Methoxy-6-all-trans-polyprenyl-1,4-benzoquinol. 2-Polyprenyl-6-methoxyphenol + Oxygen <=> 2-Methoxy-6-all-trans-polyprenyl-1,4-benzoquinol + H2O (R12658, EC 1.14.13.-). Catalysed by 2-octaprenyl-6-methoxyphenol hydroxylase: ECNIH4_04395.
7. 2-Methoxy-6-all-trans-polyprenyl-1,4-benzoquinol <=> 5-Methoxy-2-methyl-3-(all-trans-polyprenyl)benzene-1,4-diol. S-Adenosyl-L-methionine + 2-Methoxy-6-all-trans-polyprenyl-1,4-benzoquinol <=> S-Adenosyl-L-homocysteine + 5-Methoxy-2-methyl-3-(all-trans-polyprenyl)benzene-1,4-diol (R09737, EC 2.1.1.201). Catalysed by demethylmenaquinone methyltransferase / 2-methoxy-6-polyprenyl-1,4-benzoquinol methylase: ubiE.
8. 5-Methoxy-2-methyl-3-(all-trans-polyprenyl)benzene-1,4-diol <=> 3-Demethylubiquinol. 5-Methoxy-2-methyl-3-(all-trans-polyprenyl)benzene-1,4-diol + Reduced acceptor + Oxygen <=> 3-Demethylubiquinol + Acceptor + H2O (R12067, EC 1.14.99.60). Catalysed by 3-demethoxyubiquinol 3-hydroxylase: ubiF (ECNIH4_16280).
9. 3-Demethylubiquinol <=> Ubiquinol. S-Adenosyl-L-methionine + 3-Demethylubiquinol <=> S-Adenosyl-L-homocysteine + Ubiquinol (R12657, EC 2.1.1.64). Catalysed by 2-polyprenyl-6-hydroxyphenyl methylase / 3-demethylubiquinone-9 3-methyltransferase: ECNIH4_07365.

## C5 isoprenoid biosynthesis, non-mevalonate pathway (module M00096, complete in this genome)
1. D-Glyceraldehyde 3-phosphate + Pyruvate <=> 1-Deoxy-D-xylulose 5-phosphate. Pyruvate + D-Glyceraldehyde 3-phosphate <=> 1-Deoxy-D-xylulose 5-phosphate + CO2 (R05636, EC 2.2.1.7). Catalysed by 1-deoxy-D-xylulose-5-phosphate synthase: ECNIH4_17665.
2. 1-Deoxy-D-xylulose 5-phosphate <=> 2-C-Methyl-D-erythritol 4-phosphate. 2-C-Methyl-D-erythritol 4-phosphate + NADP+ <=> 1-Deoxy-D-xylulose 5-phosphate + NADPH + H+ (R05688, EC 1.1.1.267). Catalysed by 1-deoxy-D-xylulose-5-phosphate reductoisomerase: ECNIH4_18675.
3. 2-C-Methyl-D-erythritol 4-phosphate <=> 4-(Cytidine 5'-diphospho)-2-C-methyl-D-erythritol. 2-C-Methyl-D-erythritol 4-phosphate + CTP <=> 4-(Cytidine 5'-diphospho)-2-C-methyl-D-erythritol + Diphosphate (R05633, EC 2.7.7.60). Catalysed by 2-C-methyl-D-erythritol 4-phosphate cytidylyltransferase: ECNIH4_04965.
4. 4-(Cytidine 5'-diphospho)-2-C-methyl-D-erythritol <=> 2-Phospho-4-(cytidine 5'-diphospho)-2-C-methyl-D-erythritol. 4-(Cytidine 5'-diphospho)-2-C-methyl-D-erythritol + ATP <=> 2-Phospho-4-(cytidine 5'-diphospho)-2-C-methyl-D-erythritol + ADP (R05634, EC 2.7.1.148). Catalysed by 4-diphosphocytidyl-2-C-methyl-D-erythritol kinase: ECNIH4_09965.
5. 2-Phospho-4-(cytidine 5'-diphospho)-2-C-methyl-D-erythritol <=> 2-C-Methyl-D-erythritol 2,4-cyclodiphosphate. 2-Phospho-4-(cytidine 5'-diphospho)-2-C-methyl-D-erythritol <=> 2-C-Methyl-D-erythritol 2,4-cyclodiphosphate + CMP (R05637, EC 4.6.1.12). Catalysed by 2-C-methyl-D-erythritol 2,4-cyclodiphosphate synthase: ispF (ECNIH4_04970).
6. 2-C-Methyl-D-erythritol 2,4-cyclodiphosphate <=> 1-Hydroxy-2-methyl-2-butenyl 4-diphosphate. 2-C-Methyl-D-erythritol 2,4-cyclodiphosphate + 2 Reduced ferredoxin <=> 1-Hydroxy-2-methyl-2-butenyl 4-diphosphate + H2O + 2 Oxidized ferredoxin (R08689, EC 1.17.7.1). Catalysed by (E)-4-hydroxy-3-methylbut-2-enyl-diphosphate synthase: ECNIH4_06300. Alternatively: 1-Hydroxy-2-methyl-2-butenyl 4-diphosphate + H2O + Oxidized flavodoxin <=> 2-C-Methyl-D-erythritol 2,4-cyclodiphosphate + Reduced flavodoxin (R10859, EC 1.17.7.3). Catalysed by (E)-4-hydroxy-3-methylbut-2-enyl-diphosphate synthase: ECNIH4_06300.
7. 1-Hydroxy-2-methyl-2-butenyl 4-diphosphate <=> Isopentenyl diphosphate. 1-Hydroxy-2-methyl-2-butenyl 4-diphosphate + 2 Reduced ferredoxin + 2 H+ <=> Isopentenyl diphosphate + 2 Oxidized ferredoxin + H2O (R05884, EC 1.17.7.4). Catalysed by 4-hydroxy-3-methylbut-2-en-1-yl diphosphate reductase: ispH (ECNIH4_19405).
8. Isopentenyl diphosphate <=> Dimethylallyl diphosphate (R01123, EC 5.3.3.2). Catalysed by isopentenyl-diphosphate Delta-isomerase: ECNIH4_04490.

## Phenylacetate degradation, phenylaxetate => acetyl-CoA/succinyl-CoA (module M00878, complete in this genome)
1. Phenylacetic acid <=> Phenylacetyl-CoA. ATP + Phenylacetic acid + CoA <=> AMP + Diphosphate + Phenylacetyl-CoA (R02539, EC 6.2.1.30). Catalysed by phenylacetate-CoA ligase: ECNIH4_12370.
2. Phenylacetyl-CoA <=> 2-(1,2-Epoxy-1,2-dihydrophenyl)acetyl-CoA. Phenylacetyl-CoA + Oxygen + NADPH + H+ <=> 2-(1,2-Epoxy-1,2-dihydrophenyl)acetyl-CoA + H2O + NADP+ (R09838, EC 1.14.13.149). Catalysed by ring-1,2-phenylacetyl-CoA epoxidase subunit PaaA: paaA (ECNIH4_12420); ring-1,2-phenylacetyl-CoA epoxidase subunit PaaB: paaB (ECNIH4_12415); ring-1,2-phenylacetyl-CoA epoxidase subunit PaaC: ECNIH4_12410; ring-1,2-phenylacetyl-CoA epoxidase subunit PaaD: ECNIH4_12405; ring-1,2-phenylacetyl-CoA epoxidase subunit PaaE: ECNIH4_12400.
3. 2-(1,2-Epoxy-1,2-dihydrophenyl)acetyl-CoA <=> 2-Oxepin-2(3H)-ylideneacetyl-CoA (R09837, EC 5.3.3.18). Catalysed by 2-(1,2-epoxy-1,2-dihydrophenyl)acetyl-CoA isomerase: ECNIH4_12390.
4. 2-Oxepin-2(3H)-ylideneacetyl-CoA <=> 3-Oxo-5,6-dehydrosuberyl-CoA semialdehyde. 2-Oxepin-2(3H)-ylideneacetyl-CoA + H2O <=> 3-Oxo-5,6-dehydrosuberyl-CoA semialdehyde (R09836, EC 3.3.2.12). Catalysed by oxepin-CoA hydrolase / 3-oxo-5,6-dehydrosuberyl-CoA semialdehyde dehydrogenase: ECNIH4_12425.
5. 3-Oxo-5,6-dehydrosuberyl-CoA semialdehyde <=> 3-Oxo-5,6-dehydrosuberyl-CoA. 3-Oxo-5,6-dehydrosuberyl-CoA semialdehyde + NADP+ + H2O <=> 3-Oxo-5,6-dehydrosuberyl-CoA + NADPH + H+ (R09820, EC 1.2.1.91). Catalysed by oxepin-CoA hydrolase / 3-oxo-5,6-dehydrosuberyl-CoA semialdehyde dehydrogenase: ECNIH4_12425.
6. 3-Oxo-5,6-dehydrosuberyl-CoA <=> 5-Carboxy-2-pentenoyl-CoA. 3-Oxo-5,6-dehydrosuberyl-CoA + CoA <=> 5-Carboxy-2-pentenoyl-CoA + Acetyl-CoA (R09839, EC 2.3.1.223). Catalysed by 3-oxo-5,6-didehydrosuberyl-CoA/3-oxoadipyl-CoA thiolase: ECNIH4_12375; 2-(1,2-epoxy-1,2-dihydrophenyl)acetyl-CoA isomerase: ECNIH4_12390.
7. 5-Carboxy-2-pentenoyl-CoA <=> (3S)-3-Hydroxyadipyl-CoA. 5-Carboxy-2-pentenoyl-CoA + H2O <=> (3S)-3-Hydroxyadipyl-CoA (R06942, EC 4.2.1.17). Catalysed by enoyl-CoA hydratase: ECNIH4_12395; 3-hydroxyacyl-CoA dehydrogenase / enoyl-CoA hydratase / 3-hydroxybutyryl-CoA epimerase: fadJ; 3-hydroxyacyl-CoA dehydrogenase / enoyl-CoA hydratase / 3-hydroxybutyryl-CoA epimerase / enoyl-CoA isomerase: fadB.
8. (3S)-3-Hydroxyadipyl-CoA <=> 3-Oxoadipyl-CoA. (3S)-3-Hydroxyadipyl-CoA + NAD+ <=> 3-Oxoadipyl-CoA + NADH + H+ (R06941, EC 1.1.1.157, 1.1.1.35). Catalysed by 3-hydroxybutyryl-CoA dehydrogenase: ECNIH4_12385; 3-hydroxyacyl-CoA dehydrogenase / enoyl-CoA hydratase / 3-hydroxybutyryl-CoA epimerase: fadJ; 3-hydroxyacyl-CoA dehydrogenase / enoyl-CoA hydratase / 3-hydroxybutyryl-CoA epimerase / enoyl-CoA isomerase: fadB.
9. 3-Oxoadipyl-CoA <=> Succinyl-CoA. Succinyl-CoA + Acetyl-CoA <=> CoA + 3-Oxoadipyl-CoA (R00829, EC 2.3.1.16, 2.3.1.174). Catalysed by acetyl-CoA acyltransferase: fadI, fadA; 3-oxo-5,6-didehydrosuberyl-CoA/3-oxoadipyl-CoA thiolase: ECNIH4_12375.

## Thiamine biosynthesis, prokaryotes, AIR (+ DXP/tyrosine) => TMP/TPP (module M00127, complete in this genome)
1. Sulfur-carrier protein <=> Adenylyl-[sulfur-carrier protein]. Sulfur-carrier protein + ATP <=> Adenylyl-[sulfur-carrier protein] + Diphosphate (R07459, EC 2.7.7.73). Catalysed by sulfur carrier protein ThiS adenylyltransferase: ECNIH4_01240.
2. Adenylyl-[sulfur-carrier protein] <=> Thiocarboxy-[sulfur-carrier protein]. [Enzyme]-S-sulfanylcysteine + Adenylyl-[sulfur-carrier protein] + Reduced acceptor <=> AMP + Thiocarboxy-[sulfur-carrier protein] + [Enzyme]-cysteine + Acceptor (R07461, EC 2.8.1.4). Catalysed by tRNA uracil 4-sulfurtransferase: ECNIH4_17650.
3. New starting compound: L-Tyrosine <=> Iminoglycine. L-Tyrosine + S-Adenosyl-L-methionine + Reduced acceptor <=> Iminoglycine + 4-Cresol + 5'-Deoxyadenosine + L-Methionine + Acceptor (R10246, EC 4.1.99.19). Catalysed by 2-iminoacetate synthase: thiH (ECNIH4_01225).
4. 1-Deoxy-D-xylulose 5-phosphate + Iminoglycine + Thiocarboxy-[sulfur-carrier protein] <=> 2-[(2R,5Z)-2-Carboxy-4-methylthiazol-5(2H)-ylidene]ethyl phosphate. 1-Deoxy-D-xylulose 5-phosphate + Iminoglycine + Thiocarboxy-[sulfur-carrier protein] <=> 2-[(2R,5Z)-2-Carboxy-4-methylthiazol-5(2H)-ylidene]ethyl phosphate + Sulfur-carrier protein + 2 H2O (R10247, EC 2.8.1.10). Catalysed by thiazole synthase: ECNIH4_01230.
5. 2-[(2R,5Z)-2-Carboxy-4-methylthiazol-5(2H)-ylidene]ethyl phosphate <=> 2-(2-Carboxy-4-methylthiazol-5-yl)ethyl phosphate. Reaction R09977. No gene is listed for this step.
6. New starting compound: Aminoimidazole ribotide <=> 4-Amino-2-methyl-5-(phosphooxymethyl)pyrimidine. Aminoimidazole ribotide + S-Adenosyl-L-methionine <=> 4-Amino-2-methyl-5-(phosphooxymethyl)pyrimidine + 5'-Deoxyadenosine + L-Methionine + Formate + CO (R03472, EC 4.1.99.17). Catalysed by phosphomethylpyrimidine synthase: ECNIH4_01250.
7. 4-Amino-2-methyl-5-(phosphooxymethyl)pyrimidine <=> 4-Amino-5-hydroxymethyl-2-methylpyrimidine diphosphate. ATP + 4-Amino-2-methyl-5-(phosphooxymethyl)pyrimidine <=> ADP + 4-Amino-5-hydroxymethyl-2-methylpyrimidine diphosphate (R04509, EC 2.7.4.7). Catalysed by hydroxymethylpyrimidine/phosphomethylpyrimidine kinase: ECNIH4_07815.
8. 4-Amino-5-hydroxymethyl-2-methylpyrimidine diphosphate + 2-(2-Carboxy-4-methylthiazol-5-yl)ethyl phosphate <=> Thiamin monophosphate. 4-Amino-5-hydroxymethyl-2-methylpyrimidine diphosphate + 2-(2-Carboxy-4-methylthiazol-5-yl)ethyl phosphate <=> Thiamin monophosphate + Diphosphate + CO2 (R10712, EC 2.5.1.3). Catalysed by thiamine-phosphate pyrophosphorylase: ECNIH4_01245.
9. Thiamin monophosphate <=> Thiamin diphosphate. ATP + Thiamin monophosphate <=> ADP + Thiamin diphosphate (R00617, EC 2.7.4.16). Catalysed by thiamine-monophosphate kinase: ECNIH4_17675.

## Deoxyribonucleotide biosynthesis, ADP/GDP/CDP/UDP => dATP/dGTP/dCTP/dUTP (module M00053, complete in this genome)
1. ADP <=> dADP. dADP + Thioredoxin disulfide + H2O <=> Thioredoxin + ADP (R02017, EC 1.17.4.1). Catalysed by ribonucleoside-diphosphate reductase alpha chain: ECNIH4_05365, ECNIH4_07360; ribonucleoside-diphosphate reductase beta chain: ECNIH4_05360, ECNIH4_07355.
2. dADP <=> dATP. ATP + dADP <=> ADP + dATP (R01137, EC 2.7.4.6). Catalysed by nucleoside-diphosphate kinase: ECNIH4_06285.
3. New starting compound: GDP <=> dGDP. dGDP + Thioredoxin disulfide + H2O <=> GDP + Thioredoxin (R02019, EC 1.17.4.1). Catalysed by ribonucleoside-diphosphate reductase alpha chain: ECNIH4_05365, ECNIH4_07360; ribonucleoside-diphosphate reductase beta chain: ECNIH4_05360, ECNIH4_07355.
4. dGDP <=> dGTP. ATP + dGDP <=> ADP + dGTP (R01857, EC 2.7.4.6). Catalysed by nucleoside-diphosphate kinase: ECNIH4_06285.
5. New starting compound: CDP <=> dCDP. dCDP + Thioredoxin disulfide + H2O <=> Thioredoxin + CDP (R02024, EC 1.17.4.1). Catalysed by ribonucleoside-diphosphate reductase alpha chain: ECNIH4_05365, ECNIH4_07360; ribonucleoside-diphosphate reductase beta chain: ECNIH4_05360, ECNIH4_07355.
6. dCDP <=> dCTP. ATP + dCDP <=> ADP + dCTP (R02326, EC 2.7.4.6). Catalysed by nucleoside-diphosphate kinase: ECNIH4_06285.
7. New starting compound: UDP <=> dUDP. dUDP + Thioredoxin disulfide + H2O <=> Thioredoxin + UDP (R02018, EC 1.17.4.1). Catalysed by ribonucleoside-diphosphate reductase alpha chain: ECNIH4_05365, ECNIH4_07360; ribonucleoside-diphosphate reductase beta chain: ECNIH4_05360, ECNIH4_07355.
8. dUDP <=> dUTP. ATP + dUDP <=> ADP + dUTP (R02331, EC 2.7.4.6). Catalysed by nucleoside-diphosphate kinase: ECNIH4_06285.

## Gluconeogenesis, oxaloacetate => fructose-6P (module M00003, complete in this genome)
1. Oxaloacetate <=> Phosphoenolpyruvate. ATP + Oxaloacetate <=> ADP + Phosphoenolpyruvate + CO2 (R00341, EC 4.1.1.49). Catalysed by phosphoenolpyruvate carboxykinase (ATP): ECNIH4_01885.
2. Phosphoenolpyruvate <=> 2-Phospho-D-glycerate. Reaction R00658 (eno), as in step 9 of module M00001.
3. 2-Phospho-D-glycerate <=> 3-Phospho-D-glycerate. Reaction R01518 (gpmA, ECNIH4_00825, ECNIH4_19545), as in step 8 of module M00001.
4. 3-Phospho-D-glycerate <=> 3-Phospho-D-glyceroyl phosphate. Reaction R01512 (ECNIH4_04335), as in step 7 of module M00001.
5. 3-Phospho-D-glyceroyl phosphate <=> D-Glyceraldehyde 3-phosphate. Reaction R01061 (ECNIH4_09680, ECNIH4_12105, ECNIH4_13750), as in step 6 of module M00001.
6. D-Glyceraldehyde 3-phosphate <=> Glycerone phosphate. Reaction R01015 (ECNIH4_22285), as in step 5 of module M00001.
7. Glycerone phosphate + D-Glyceraldehyde 3-phosphate <=> D-Fructose 1,6-bisphosphate. Reaction R01068 (ECNIH4_04340, ECNIH4_07840), as in step 4 of module M00001.
8. D-Fructose 1,6-bisphosphate <=> D-Fructose 6-phosphate. D-Fructose 1,6-bisphosphate + H2O <=> D-Fructose 6-phosphate + Orthophosphate (R00762, EC 3.1.3.11). Catalysed by fructose-1,6-bisphosphatase II: ECNIH4_22265; fructose-1,6-bisphosphatase I: ECNIH4_20460.

## Siroheme biosynthesis, glutamyl-tRNA => siroheme (module M00846, complete in this genome)
1. L-Glutamyl-tRNA(Glu) <=> (S)-4-Amino-5-oxopentanoate. Reaction R04109 (hemA), as in step 2 of module M00121.
2. (S)-4-Amino-5-oxopentanoate <=> 5-Aminolevulinate. Reaction R02272 (ECNIH4_18765), as in step 3 of module M00121.
3. 5-Aminolevulinate <=> Porphobilinogen. Reaction R00036 (ECNIH4_17900), as in step 4 of module M00121.
4. Porphobilinogen <=> Hydroxymethylbilane. Reaction R00084 (hemC), as in step 5 of module M00121.
5. Hydroxymethylbilane <=> Uroporphyrinogen III. Reaction R03165 (hemD), as in step 6 of module M00121.
6. Uroporphyrinogen III <=> Precorrin 2. 2 S-Adenosyl-L-methionine + Uroporphyrinogen III <=> 2 S-Adenosyl-L-homocysteine + Precorrin 2 (R03194, EC 2.1.1.107). Catalysed by uroporphyrin-III C-methyltransferase / precorrin-2 dehydrogenase / sirohydrochlorin ferrochelatase: cysG (ECNIH4_01990), ECNIH4_04935; uroporphyrin-III C-methyltransferase: ECNIH4_21895.
7. Precorrin 2 <=> Sirohydrochlorin. Precorrin 2 + NAD+ <=> Sirohydrochlorin + NADH + H+ (R03947, EC 1.3.1.76). Catalysed by uroporphyrin-III C-methyltransferase / precorrin-2 dehydrogenase / sirohydrochlorin ferrochelatase: cysG, ECNIH4_04935.
8. Sirohydrochlorin <=> Siroheme. Siroheme + 2 H+ <=> Fe2+ + Sirohydrochlorin (R02864, EC 4.99.1.4). Catalysed by uroporphyrin-III C-methyltransferase / precorrin-2 dehydrogenase / sirohydrochlorin ferrochelatase: cysG, ECNIH4_04935.

## Ubiquinone biosynthesis, O2-independent, prokaryotes, chorismate (+ polyprenyl-PP) => ubiquinol (module M00989, complete in this genome)
1. Chorismate <=> 4-Hydroxybenzoate. Reaction R01302 (ubiC), as in step 1 of module M00117.
2. 4-Hydroxybenzoate + all-trans-Polyprenyl diphosphate <=> 4-Hydroxy-3-polyprenylbenzoate. Reaction R05000 (ubiA), as in step 2 of module M00117.
3. 4-Hydroxy-3-polyprenylbenzoate <=> 2-Polyprenylphenol. Reaction R04985 (ECNIH4_21685, ECNIH4_05020, ECNIH4_07015), as in step 3 of module M00117.
4. 2-Polyprenylphenol <=> 2-Polyprenyl-6-hydroxyphenol. 2-Polyprenylphenol + Prephenate + Acceptor <=> 2-Polyprenyl-6-hydroxyphenol + Phenylpyruvate + CO2 + Reduced acceptor (R13439, EC 1.97.1.15). Catalysed by 2-(all-trans-polyprenyl)phenol 6-hydroxylase (prephenate) UbiU: ECNIH4_03125; 2-(all-trans-polyprenyl)phenol 6-hydroxylase (prephenate) UbiV: ECNIH4_03120.
5. 2-Polyprenyl-6-hydroxyphenol <=> 2-Polyprenyl-6-methoxyphenol. Reaction R08769 (ECNIH4_07365), as in step 5 of module M00117.
6. 2-Polyprenyl-6-methoxyphenol <=> 2-Methoxy-6-all-trans-polyprenyl-1,4-benzoquinol. 2-Polyprenyl-6-methoxyphenol + Prephenate + Acceptor <=> 2-Methoxy-6-all-trans-polyprenyl-1,4-benzoquinol + Phenylpyruvate + CO2 + Reduced acceptor (R13440, EC 1.97.1.15). Catalysed by 2-(all-trans-polyprenyl)phenol 6-hydroxylase (prephenate) UbiU: ECNIH4_03125; 2-(all-trans-polyprenyl)phenol 6-hydroxylase (prephenate) UbiV: ECNIH4_03120.
7. 2-Methoxy-6-all-trans-polyprenyl-1,4-benzoquinol <=> 5-Methoxy-2-methyl-3-(all-trans-polyprenyl)benzene-1,4-diol. Reaction R09737 (ubiE), as in step 7 of module M00117.
8. 5-Methoxy-2-methyl-3-(all-trans-polyprenyl)benzene-1,4-diol <=> 3-Demethylubiquinol. 5-Methoxy-2-methyl-3-(all-trans-polyprenyl)benzene-1,4-diol + Prephenate + Acceptor <=> 3-Demethylubiquinol + Phenylpyruvate + CO2 + Reduced acceptor (R13441, EC 1.97.1.15). Catalysed by 2-(all-trans-polyprenyl)phenol 6-hydroxylase (prephenate) UbiU: ECNIH4_03125; 2-(all-trans-polyprenyl)phenol 6-hydroxylase (prephenate) UbiV: ECNIH4_03120.
9. 3-Demethylubiquinol <=> Ubiquinol. Reaction R12657 (ECNIH4_07365), as in step 9 of module M00117.

## PreQ1 biosynthesis, GTP => 7-Aminomethyl-7-deazaguanine (module M00988, complete in this genome)
1. GTP <=> Formamidopyrimidine nucleoside triphosphate. Reaction R00428 (folE), as in step 1 of module M00126.
2. Formamidopyrimidine nucleoside triphosphate <=> 2,5-Diaminopyrimidine nucleoside triphosphate. Reaction R05046 (folE), as in step 2 of module M00126.
3. 2,5-Diaminopyrimidine nucleoside triphosphate <=> 2,5-Diamino-6-(5'-triphosphoryl-3',4'-trihydroxy-2'-oxopentyl)-amino-4-oxopyrimidine. Reaction R05048 (folE), as in step 3 of module M00126.
4. 2,5-Diamino-6-(5'-triphosphoryl-3',4'-trihydroxy-2'-oxopentyl)-amino-4-oxopyrimidine <=> 7,8-Dihydroneopterin 3'-triphosphate. Reaction R04639 (folE), as in step 4 of module M00126.
5. 7,8-Dihydroneopterin 3'-triphosphate <=> 6-Carboxy-5,6,7,8-tetrahydropterin. 7,8-Dihydroneopterin 3'-triphosphate + H2O <=> 6-Carboxy-5,6,7,8-tetrahydropterin + Acetaldehyde + Triphosphate (R09959, EC 4.1.2.50). Catalysed by 6-pyruvoyltetrahydropterin/6-carboxytetrahydropterin synthase: ECNIH4_04910.
6. 6-Carboxy-5,6,7,8-tetrahydropterin <=> 7-Carboxy-7-carbaguanine. 6-Carboxy-5,6,7,8-tetrahydropterin <=> 7-Carboxy-7-carbaguanine + Ammonia (R10002, EC 4.3.99.3). Catalysed by 7-carboxy-7-deazaguanine synthase: ECNIH4_04905.
7. 7-Carboxy-7-carbaguanine <=> 7-Cyano-7-carbaguanine. 2 ATP + Ammonia + 7-Carboxy-7-carbaguanine <=> 2 AMP + 2 Diphosphate + 7-Cyano-7-carbaguanine (R09978, EC 6.3.4.20). Catalysed by 7-cyano-7-deazaguanine synthase: ECNIH4_17530.
8. 7-Cyano-7-carbaguanine <=> 7-Aminomethyl-7-carbaguanine. 7-Aminomethyl-7-carbaguanine + 2 NADP+ <=> 7-Cyano-7-carbaguanine + 2 NADPH + 2 H+ (R07605, EC 1.7.1.13). Catalysed by 7-cyano-7-deazaguanine reductase: queF (ECNIH4_04810).

## Shikimate pathway, phosphoenolpyruvate + erythrose-4P => chorismate (module M00022, complete in this genome)
1. Phosphoenolpyruvate + D-Erythrose 4-phosphate <=> 2-Dehydro-3-deoxy-D-arabino-heptonate 7-phosphate. Phosphoenolpyruvate + D-Erythrose 4-phosphate + H2O <=> 2-Dehydro-3-deoxy-D-arabino-heptonate 7-phosphate + Orthophosphate (R01826, EC 2.5.1.54). Catalysed by 3-deoxy-7-phosphoheptulonate synthase: ECNIH4_05900, ECNIH4_13390, ECNIH4_15930.
2. 2-Dehydro-3-deoxy-D-arabino-heptonate 7-phosphate <=> 3-Dehydroquinate. 2-Dehydro-3-deoxy-D-arabino-heptonate 7-phosphate <=> 3-Dehydroquinate + Orthophosphate (R03083, EC 4.2.3.4). Catalysed by 3-dehydroquinate synthase: aroB (ECNIH4_01955).
3. 3-Dehydroquinate <=> 3-Dehydroshikimate. 3-Dehydroquinate <=> 3-Dehydroshikimate + H2O (R03084, EC 4.2.1.10). Catalysed by 3-dehydroquinate dehydratase II: ECNIH4_02625.
4. 3-Dehydroshikimate <=> Shikimate. Shikimate + NADP+ <=> 3-Dehydroshikimate + NADPH + H+ (R02413, EC 1.1.1.25). Catalysed by shikimate dehydrogenase: ECNIH4_02470.
5. Shikimate <=> Shikimate 3-phosphate. ATP + Shikimate <=> ADP + Shikimate 3-phosphate (R02412, EC 2.7.1.71). Catalysed by shikimate kinase: aroK (ECNIH4_01950), ECNIH4_17825.
6. Shikimate 3-phosphate <=> 5-O-(1-Carboxyvinyl)-3-phosphoshikimate. Phosphoenolpyruvate + Shikimate 3-phosphate <=> Orthophosphate + 5-O-(1-Carboxyvinyl)-3-phosphoshikimate (R03460, EC 2.5.1.19). Catalysed by 3-phosphoshikimate 1-carboxyvinyltransferase: ECNIH4_15010.
7. 5-O-(1-Carboxyvinyl)-3-phosphoshikimate <=> Chorismate. 5-O-(1-Carboxyvinyl)-3-phosphoshikimate <=> Chorismate + Orthophosphate (R01714, EC 4.2.3.5). Catalysed by chorismate synthase: ECNIH4_06925.

## NAD biosynthesis, aspartate => quinolinate => NAD (module M00115, complete in this genome)
1. L-Aspartate <=> Iminoaspartate. L-Aspartate + Oxygen <=> Iminoaspartate + Hydrogen peroxide (R00481, EC 1.4.3.16). Catalysed by L-aspartate oxidase: ECNIH4_06020. Alternatively: L-Aspartate + NAD+ <=> Iminoaspartate + NADH + H+ (R07410, EC 1.4.1.21). Catalysed by aspartate dehydrogenase: ECNIH4_04300. Alternatively: L-Aspartate + NADP+ <=> Iminoaspartate + NADPH + H+ (R07407, EC 1.4.1.21). Catalysed by aspartate dehydrogenase: ECNIH4_04300.
2. Iminoaspartate <=> Quinolinate. Quinolinate + 2 H2O + Orthophosphate <=> Iminoaspartate + Glycerone phosphate (R04292, EC 2.5.1.72). Catalysed by quinolinate synthase: ECNIH4_15950.
3. Quinolinate <=> Nicotinate D-ribonucleotide. Nicotinate D-ribonucleotide + Diphosphate + CO2 <=> Quinolinate + 5-Phospho-alpha-D-ribose 1-diphosphate (R03348, EC 2.4.2.19). Catalysed by nicotinate-nucleotide pyrophosphorylase (carboxylating): ECNIH4_19055.
4. Nicotinate D-ribonucleotide <=> Deamino-NAD+. ATP + Nicotinate D-ribonucleotide <=> Diphosphate + Deamino-NAD+ (R03005, EC 2.7.7.1, 2.7.7.18). Catalysed by nicotinate-nucleotide adenylyltransferase: ECNIH4_16355; HTH-type transcriptional regulator, transcriptional repressor of NAD biosynthesis genes: ECNIH4_19580.
5. Deamino-NAD+ <=> NAD+. ATP + Deamino-NAD+ + Ammonia <=> AMP + Diphosphate + NAD+ (R00189, EC 6.3.1.5). Catalysed by NAD+ synthase: nadE (ECNIH4_13605).

## Pyridoxal phosphate biosynthesis, erythrose-4P => pyridoxal-P (module M00124, complete in this genome)
1. D-Erythrose 4-phosphate <=> 4-Phospho-D-erythronate. D-Erythrose 4-phosphate + NAD+ + H2O <=> 4-Phospho-D-erythronate + NADH + H+ (R01825, EC 1.2.1.72). Catalysed by D-erythrose 4-phosphate dehydrogenase: gapA (ECNIH4_04330).
2. 4-Phospho-D-erythronate <=> 2-Oxo-3-hydroxy-4-phosphobutanoate. 4-Phospho-D-erythronate + NAD+ <=> 2-Oxo-3-hydroxy-4-phosphobutanoate + NADH + H+ (R04210, EC 1.1.1.290). Catalysed by erythronate-4-phosphate dehydrogenase: ECNIH4_06970.
3. 2-Oxo-3-hydroxy-4-phosphobutanoate <=> O-Phospho-4-hydroxy-L-threonine. O-Phospho-4-hydroxy-L-threonine + 2-Oxoglutarate <=> 2-Oxo-3-hydroxy-4-phosphobutanoate + L-Glutamate (R05085, EC 2.6.1.52). Catalysed by phosphoserine aminotransferase: ECNIH4_15015.
4. O-Phospho-4-hydroxy-L-threonine <=> 2-Amino-3-oxo-4-phosphonooxybutyrate. O-Phospho-4-hydroxy-L-threonine + NAD+ <=> 2-Amino-3-oxo-4-phosphonooxybutyrate + NADH + H+ (R05681, EC 1.1.1.262). Catalysed by 4-hydroxythreonine-4-phosphate dehydrogenase: pdxA (ECNIH4_19345).
5. 2-Amino-3-oxo-4-phosphonooxybutyrate <=> 3-Amino-2-oxopropyl phosphate. 2-Amino-3-oxo-4-phosphonooxybutyrate <=> 3-Amino-2-oxopropyl phosphate + CO2 (R07406, EC 1.1.1.262). Catalysed by 4-hydroxythreonine-4-phosphate dehydrogenase: pdxA.
6. 3-Amino-2-oxopropyl phosphate <=> Pyridoxine phosphate. 3-Amino-2-oxopropyl phosphate + 1-Deoxy-D-xylulose 5-phosphate <=> Pyridoxine phosphate + Orthophosphate + 2 H2O (R05838, EC 2.6.99.2). Catalysed by pyridoxine 5-phosphate synthase: ECNIH4_06070.
7. Pyridoxine phosphate <=> Pyridoxal phosphate. Pyridoxine phosphate + Oxygen <=> Hydrogen peroxide + Pyridoxal phosphate (R00278, EC 1.4.3.5). Catalysed by pyridoxamine 5'-phosphate oxidase: ECNIH4_13025.

## UDP-MurNAc biosynthesis, Fru-6P => UDP-MurNAc (module M00995, complete in this genome)
1. D-Fructose 6-phosphate <=> D-Glucosamine 6-phosphate. L-Glutamine + D-Fructose 6-phosphate <=> L-Glutamate + D-Glucosamine 6-phosphate (R00768, EC 2.6.1.16). Catalysed by glutamine---fructose-6-phosphate transaminase (isomerizing): ECNIH4_00135.
2. D-Glucosamine 6-phosphate <=> alpha-D-Glucosamine 1-phosphate. alpha-D-Glucosamine 1-phosphate <=> D-Glucosamine 6-phosphate (R02060, EC 5.4.2.10). Catalysed by phosphoglucosamine mutase: glmM (ECNIH4_03040).
3. alpha-D-Glucosamine 1-phosphate <=> N-Acetyl-alpha-D-glucosamine 1-phosphate. Acetyl-CoA + alpha-D-Glucosamine 1-phosphate <=> CoA + N-Acetyl-alpha-D-glucosamine 1-phosphate (R05332, EC 2.3.1.157). Catalysed by bifunctional UDP-N-acetylglucosamine pyrophosphorylase / glucosamine-1-phosphate N-acetyltransferase: glmU (ECNIH4_00130).
4. N-Acetyl-alpha-D-glucosamine 1-phosphate <=> UDP-N-acetyl-alpha-D-glucosamine. UTP + N-Acetyl-alpha-D-glucosamine 1-phosphate <=> Diphosphate + UDP-N-acetyl-alpha-D-glucosamine (R00416, EC 2.7.7.23). Catalysed by bifunctional UDP-N-acetylglucosamine pyrophosphorylase / glucosamine-1-phosphate N-acetyltransferase: glmU.
5. UDP-N-acetyl-alpha-D-glucosamine <=> UDP-N-acetyl-3-(1-carboxyvinyl)-D-glucosamine. Phosphoenolpyruvate + UDP-N-acetyl-alpha-D-glucosamine <=> UDP-N-acetyl-3-(1-carboxyvinyl)-D-glucosamine + Orthophosphate (R00660, EC 2.5.1.7). Catalysed by UDP-N-acetylglucosamine 1-carboxyvinyltransferase: ECNIH4_02965.
6. UDP-N-acetyl-3-(1-carboxyvinyl)-D-glucosamine <=> UDP-N-acetylmuramate. UDP-N-acetylmuramate + NAD+ <=> UDP-N-acetyl-3-(1-carboxyvinyl)-D-glucosamine + NADH + H+ (R03191, EC 1.3.1.98). Catalysed by UDP-N-acetylmuramate dehydrogenase: murB (ECNIH4_01315). Alternatively: UDP-N-acetylmuramate + NADP+ <=> UDP-N-acetyl-3-(1-carboxyvinyl)-D-glucosamine + NADPH + H+ (R03192, EC 1.3.1.98). Catalysed by UDP-N-acetylmuramate dehydrogenase: murB.

## Tryptophan biosynthesis, chorismate => tryptophan (module M00023, complete in this genome)
1. Chorismate <=> Anthranilate. Chorismate + Ammonia <=> Anthranilate + Pyruvate + H2O (R00985, EC 4.1.3.27). Catalysed by anthranilate synthase component I: ECNIH4_10530; anthranilate synthase/phosphoribosyltransferase: ECNIH4_10525. Alternatively: Chorismate + L-Glutamine <=> Anthranilate + Pyruvate + L-Glutamate (R00986, EC 4.1.3.27). Catalysed by anthranilate synthase component I: ECNIH4_10530; anthranilate synthase/phosphoribosyltransferase: ECNIH4_10525.
2. Anthranilate <=> N-(5-Phospho-D-ribosyl)anthranilate. N-(5-Phospho-D-ribosyl)anthranilate + Diphosphate <=> Anthranilate + 5-Phospho-alpha-D-ribose 1-diphosphate (R01073, EC 2.4.2.18). Catalysed by anthranilate synthase/phosphoribosyltransferase: ECNIH4_10525.
3. N-(5-Phospho-D-ribosyl)anthranilate <=> 1-(2-Carboxyphenylamino)-1-deoxy-D-ribulose 5-phosphate (R03509, EC 5.3.1.24). Catalysed by indole-3-glycerol phosphate synthase / phosphoribosylanthranilate isomerase: ECNIH4_10520.
